One subsystem of AGORA2 Enterobacter hormaechei YT2, a genome-scale metabolic model of Enterobacter hormaechei YT2, version 2.01: 7 reactions and 11 genes.

- Acetyl-CoA + L-glutamate => N-acetyl-L-glutamate(2-) + Coenzyme A + proton in the cytosol. N-acetylglutamate synthase (EC 2.3.1.1), encoded by 1259823.3.262_1.peg.
- N(2)-acetyl-L-ornithine + Water <=> Acetate + Ornithine in the cytosol. Acetylornithine deacetylase, reversible (EC 3.5.1.14, 3.5.1.16), encoded by 1259823.3.2937_10.peg or 1259823.3.3481_14.peg or 1259823.3.3557_8.peg.
- Carbamoyl phosphate + Ornithine <=> L-citrulline + proton + hydrogenphosphate in the cytosol. ornithine carbamoyltransferase (EC 2.1.3.3), encoded by 1259823.3.2405_21.peg or 1259823.3.2414_21.peg.
- proton + Ornithine => Carbon dioxide + Putrescine in the cytosol. Ornithine Decarboxylase (EC 4.1.1.17), encoded by ((g.25881.CDS.167 or g.25881.CDS.4402)) or ((g.25881.CDS.260)).
- S-Adenosylmethioninamine + Putrescine => 5-Methylthioadenosine + proton + Spermidine in the cytosol. Spermidine Synthase (EC 2.5.1.16), encoded by g.25881.CDS.1913.
- 2-acetamido-5-oxopentanoate + Nicotinamide adenine dinucleotide phosphate + hydrogenphosphate <=> N-acetyl-L-gamma-glutamyl phosphate(3-) + proton + Nicotinamide adenine dinucleotide phosphate - reduced in the cytosol. N-acetyl-g-glutamyl-phosphate reductase (EC 1.2.1.38), encoded by 1259823.3.4401_5.peg.
- L-Glutamate 5-semialdehyde => 1-Pyrroline-5-carboxylate + Water + proton in the cytosol. L-Glutamate 5-Semialdehyde Dehydratase (Spontaneous), no gene assigned.

Subsystem: Urea cycle